One subsystem of Model Exported from COBRA Toolbox (hongzhonglu/yeast_GEM_multi_omics_analysis), a genome-scale metabolic model of Saccharomyces cerevisiae S288C: 110 reactions and 24 genes.

1. 3-hexaprenyl-4,5-dihydroxybenzoate transport
   3-hexaprenyl-4,5-dihydroxybenzoic acid (s_0212) ⇌ 3-hexaprenyl-4,5-dihydroxybenzoic acid (s_0213)  (cytoplasm)

2. ADP/ATP transporter
   ADP (s_0394) + ATP (s_0437) ⇌ ADP (s_0397) + ATP (s_0434)  (cytoplasm)
   Genes: PET9 [YBL030C] or AAC3 [YBR085W] or AAC1 [YMR056C]

3. aspartate-glutamate transporter
   L-aspartate (s_0975) + L-glutamate (s_0991) → L-aspartate (s_0973) + L-glutamate (s_0993)  (cytoplasm)
   Genes: AGC1 [YPR021C]

4. citrate transport
   citrate (s_0522) + phosphoenolpyruvate (s_1361) ⇌ citrate (s_0524) + phosphoenolpyruvate (s_1360)  (cytoplasm)
   Genes: CTP1 [YBR291C]

5. coenzyme A transport
   CoA (s_0529) → CoA (s_0532)  (cytoplasm)
   Genes: LEU5 [YHR002W]

6. CTP transport
   CMP (s_0528) + CTP (s_0539) + H+ (s_0794) → CMP (s_0526) + CTP (s_0541) + H+ (s_0799)  (cytoplasm)
   Genes: RIM2 [YBR192W]

7. CTP/CMP antiport
   CMP (s_0528) + CTP (s_0539) + 2 H+ (s_0794) → CMP (s_0526) + CTP (s_0541) + 2 H+ (s_0799)  (cytoplasm)
   Genes: RIM2 [YBR192W]

8. D-lactate transport
   (R)-lactate (s_0025) + H+ (s_0794) → (R)-lactate (s_0027) + H+ (s_0799)  (cytoplasm)

9. D-lactate/pyruvate antiport
   (R)-lactate (s_0025) + pyruvate (s_1401) ⇌ (R)-lactate (s_0027) + pyruvate (s_1399)  (cytoplasm)

10. fadH2 transport
   FADH2 (s_0690) → FADH2 (s_0689)  (cytoplasm)
   Genes: FLX1 [YIL134W]

11. iron (II) transport
   iron(2+) (s_0924) → iron(2+) (s_0926)  (cytoplasm)
   Genes: MRS3 [YJL133W] or MRS4 [YKR052C]

12. isopentenyl diphosphate transport
   isopentenyl diphosphate (s_0943) ⇌ isopentenyl diphosphate (s_0945)  (cytoplasm)

13. L-glutamate transport
   L-glutamate (s_0991) → L-glutamate (s_0993)  (cytoplasm)
   Genes: AGC1 [YPR021C]

14. malate transport
   (S)-malate (s_0066) + phosphate (s_1326) → (S)-malate (s_0068) + phosphate (s_1322)  (cytoplasm)
   Genes: DIC1 [YLR348C]

15. NAD transport
   NAD (s_1198) → NAD (s_1200)  (cytoplasm)
   Genes: YEA6 [YEL006W] or YIA6 [YIL006W]

16. ornithine transport
   H+ (s_0794) + ornithine (s_1268) → H+ (s_0799) + ornithine (s_1266)  (cytoplasm)
   Genes: ORT1 [YOR130C]

17. pentaprenyl diphosphate transport
   pentaprenyl diphosphate (s_1311) ⇌ pentaprenyl diphosphate (s_1313)  (cytoplasm)

18. phosphate transport
   H+ (s_0794) + phosphate (s_1322) → H+ (s_0799) + phosphate (s_1326)  (cytoplasm)
   Genes: PIC2 [YER053C] or MIR1 [YJR077C]

19. succinate transport
   phosphate (s_1326) + succinate (s_1458) → phosphate (s_1322) + succinate (s_1460)  (cytoplasm)
   Genes: DIC1 [YLR348C]

20. succinate-fumarate transport
   fumarate (s_0727) + succinate (s_1458) → fumarate (s_0725) + succinate (s_1460)  (cytoplasm)
   Genes: SFC1 [YJR095W]

21. UTP transport
   FMN (s_0716) + H+ (s_0794) + UMP (s_1547) + UTP (s_1559) → FMN (s_0714) + H+ (s_0799) + UMP (s_1545) + UTP (s_1560)  (cytoplasm)
   Genes: RIM2 [YBR192W]

22. UTP/UMP antiport
   2 H+ (s_0794) + UMP (s_1547) + UTP (s_1559) → 2 H+ (s_0799) + UMP (s_1545) + UTP (s_1560)  (cytoplasm)
   Genes: RIM2 [YBR192W]

23. 2-dehydro-3-deoxy-D-arabino-heptonate7-phohsphate transport
   7-phospho-2-dehydro-3-deoxy-D-arabino-heptonic acid (s_0349) ⇌ 7-phospho-2-dehydro-3-deoxy-D-arabino-heptonic acid (s_0350)  (cytoplasm)

24. 2-dehydropantoate transport
   2-dehydropantoate (s_0149) ⇌ 2-dehydropantoate (s_0150)  (cytoplasm)

25. 2-isopropylmalate transport
   2-isopropylmalate (s_0162) ⇌ 2-isopropylmalate (s_0164)  (cytoplasm)
   Genes: OAC1 [YKL120W]

26. 2-methyl-1-butanol transport
   2-methylbutanol (s_0169) ⇌ 2-methylbutanol (s_0171)  (cytoplasm)

27. 2-methylbutanal transport
   2-methylbutanal (s_0166) ⇌ 2-methylbutanal (s_0168)  (cytoplasm)

28. 2-methylpropanal transport
   isobutyraldehyde (s_0937) ⇌ isobutyraldehyde (s_0939)  (cytoplasm)

29. 2-oxobutanoate transporter
   2-oxobutanoate (s_0178) ⇌ 2-oxobutanoate (s_0179)  (cytoplasm)
   Genes: AQR1 [YNL065W] or JEN1 [YKL217W]

30. 2-phenylethanol transport
   2-phenylethanol (s_0187) ⇌ 2-phenylethanol (s_0185)  (cytoplasm)

31. 3-carboxy-4-methyl-2-oxopentanoate transport
   (2S)-2-isopropyl-3-oxosuccinate (s_0010) ⇌ (2S)-2-isopropyl-3-oxosuccinate (s_0011)  (cytoplasm)

32. 3-methyl-2-oxopentanoate transport
   (S)-3-methyl-2-oxopentanoate (s_0056) ⇌ (S)-3-methyl-2-oxopentanoate (s_0060)  (cytoplasm)

33. 3-methylbutanal transport
   3-methylbutanal (s_0234) ⇌ 3-methylbutanal (s_0236)  (cytoplasm)
   Note: MetaNetX ID curated (PR #220)

34. 3-octaprenyl-4-hydroxybenzoate transport
   3-hexaprenyl-4-hydroxybenzoic acid (s_0215) ⇌ 3-hexaprenyl-4-hydroxybenzoic acid (s_0216)  (cytoplasm)

35. 4-aminobenzoate transport
   4-aminobenzoate (s_0271) ⇌ 4-aminobenzoate (s_0273)  (cytoplasm)

36. 4-aminobutanal transport
   4-aminobutanal (s_0274) ⇌ 4-aminobutanal (s_0275)  (cytoplasm)

37. 4-aminobutyrate transport
   gamma-aminobutyrate (s_0734) ⇌ gamma-aminobutyrate (s_0738)  (cytoplasm)

38. 4-hydroxy-2-oxoglutarate transport
   4-hydroxy-2-oxoglutarate (s_0282) ⇌ 4-hydroxy-2-oxoglutarate (s_0283)  (cytoplasm)

39. 4-hydroxybenzoate transport
   4-hydroxybenzoate (s_0286) ⇌ 4-hydroxybenzoate (s_0287)  (cytoplasm)

40. 5-aminolevulinate transport
   5-aminolevulinate (s_0315) ⇌ 5-aminolevulinate (s_0317)  (cytoplasm)

41. acetaldehyde transport
   acetaldehyde (s_0361) ⇌ acetaldehyde (s_0359)  (cytoplasm)

42. adenine transport
   adenine (s_0383) ⇌ adenine (s_0385)  (cytoplasm)

43. asparagine transport
   L-asparagine (s_0969) → L-asparagine (s_0971)  (cytoplasm)
   Genes: GNP1 [YDR508C]

44. CO2 transport
   CO2 (s_0456) ⇌ CO2 (s_0460)  (cytoplasm)

45. D-erythrose 4-phosphate transport
   D-erythrose 4-phosphate (s_0551) ⇌ D-erythrose 4-phosphate (s_0552)  (cytoplasm)

46. dhnpt transport
   7,8-dihydroneopterin (s_0343) ⇌ 7,8-dihydroneopterin (s_0344)  (cytoplasm)

47. dihydrofolate transport
   dihydrofolic acid (s_0625) ⇌ dihydrofolic acid (s_0626)  (cytoplasm)

48. dihydropteroate transport
   7,8-dihydropteroate (s_0347) ⇌ 7,8-dihydropteroate (s_0348)  (cytoplasm)
   Note: MetaNetX ID curated (PR #220)

49. dihydroxyacetone phosphate transport
   dihydroxyacetone phosphate (s_0632) ⇌ dihydroxyacetone phosphate (s_0629)  (cytoplasm)

50. ethanol transport, mitochondrial
   ethanol (s_0680) ⇌ ethanol (s_0682)  (cytoplasm)

51. farnesyl diphosphate transport
   farnesyl diphosphate (s_0190) ⇌ farnesyl diphosphate (s_0191)  (cytoplasm)

52. formate transport
   formate (s_0724) → formate (s_0722)  (cytoplasm)

53. glycerol-3-phosphate shuttle
   glycerol 3-phosphate (s_0767) ⇌ glycerol 3-phosphate (s_0770)  (cytoplasm)

54. glycine transport
   L-glycine (s_1003) ⇌ L-glycine (s_1005)  (cytoplasm)
   Genes: YMC1 [YPR058W]

55. glycoaldehyde transport
   glycolaldehyde (s_0775) ⇌ glycolaldehyde (s_0777)  (cytoplasm)

56. guanine transport
   guanine (s_0787) ⇌ guanine (s_0789)  (cytoplasm)

57. guanosine transport
   guanosine (s_0790) → guanosine (s_0792)  (cytoplasm)

58. hydroxymethylglutaryl-CoA transport
   3-hydroxy-3-methylglutaryl-CoA (s_0218) ⇌ 3-hydroxy-3-methylglutaryl-CoA (s_0221)  (cytoplasm)

59. indole-3-acetaldehyde transport
   indol-3-ylacetaldehyde (s_0850) ⇌ indol-3-ylacetaldehyde (s_0852)  (cytoplasm)

60. indole-3-acetate transport
   indole-3-acetate (s_0853) ⇌ indole-3-acetate (s_0854)  (cytoplasm)

61. isoamyl alcohol transport
   isoamylol (s_0929) ⇌ isoamylol (s_0931)  (cytoplasm)

62. isobutyl alcohol transport
   isobutanol (s_0932) ⇌ isobutanol (s_0934)  (cytoplasm)

63. L-alanine transport
   L-alanine (s_0957) → L-alanine (s_0955)  (cytoplasm)

64. L-erythro-4-hydroxyglutamate transport
   erythro-4-hydroxy-L-glutamic acid (s_0677) ⇌ erythro-4-hydroxy-L-glutamic acid (s_0678)  (cytoplasm)

65. L-isoleucine transport
   L-isoleucine (s_1018) → L-isoleucine (s_1016)  (cytoplasm)

66. L-proline transport
   L-proline (s_1035) ⇌ L-proline (s_1037)  (cytoplasm)

67. methionine transport
   L-methionine (s_1031) → L-methionine (s_1029)  (cytoplasm)
   Genes: GNP1 [YDR508C]

68. NH3 transport
   ammonium (s_0419) ⇌ ammonium (s_0421)  (cytoplasm)

69. O2 transport
   oxygen (s_1275) ⇌ oxygen (s_1278)  (cytoplasm)

70. panthetheine 4'-phosphate transport
   pantetheine 4'-phosphate (s_1307) ⇌ pantetheine 4'-phosphate (s_1308)  (cytoplasm)

71. phenylacetaldehyde transport
   phenylacetaldehyde (s_1318) ⇌ phenylacetaldehyde (s_1320)  (cytoplasm)

72. phenylalanine transport
   L-phenylalanine (s_1032) → L-phenylalanine (s_1034)  (cytoplasm)

73. protoporphyrinogen IX transport
   protoporphyrinogen (s_1384) ⇌ protoporphyrinogen (s_1385)  (cytoplasm)

74. PRPP transport
   PRPP (s_1386) ⇌ PRPP (s_1387)  (cytoplasm)

75. pyrophosphate transport
   diphosphate (s_0633) ⇌ diphosphate (s_0636)  (cytoplasm)

76. quinolinate transport
   quinolinate (s_1403) ⇌ quinolinate (s_1404)  (cytoplasm)

77. riboflavin transport
   riboflavin (s_1405) → riboflavin (s_1407)  (cytoplasm)

78. S-adenosyl-L-homocysteine transport
   S-adenosyl-L-homocysteine (s_1413) ⇌ S-adenosyl-L-homocysteine (s_1415)  (cytoplasm)

79. serine transport
   L-serine (s_1039) ⇌ L-serine (s_1042)  (cytoplasm)
   Genes: GNP1 [YDR508C]

80. threonine transport
   L-threonine (s_1045) → L-threonine (s_1047)  (cytoplasm)
   Genes: GNP1 [YDR508C]

81. tryptophan transport
   L-tryptophan (s_1048) → L-tryptophan (s_1050)  (cytoplasm)

82. tryptophol transport
   tryptophol (s_1529) ⇌ tryptophol (s_1531)  (cytoplasm)

83. tyrosine transport
   L-tyrosine (s_1051) → L-tyrosine (s_1053)  (cytoplasm)

84. valine transport
   L-valine (s_1056) ⇌ L-valine (s_1058)  (cytoplasm)

85. water diffusion
   H2O (s_0803) ⇌ H2O (s_0807)  (cytoplasm)

86. proton leak
   H+ (s_0794) → H+ (s_0799)  (cytoplasm)

87. heme a transport
   heme a (s_0811) ⇌ heme a (s_3714)  (cytoplasm)

88. N-acetyl-L-glutamate transport
   N-acetyl-L-glutamate (s_4173) ⇌ N-acetyl-L-glutamate (s_1192)  (cytoplasm)
   Note: added after the Biolog update (PR #149); N-acetyl-L-glutamate_N Source

89. nicotinate transport
   H+ (s_0794) + nicotinate (s_1219) ⇌ H+ (s_0799) + nicotinate (s_1221)  (cytoplasm)

90. propionyl-CoA transport
   ATP + H2O + propionyl-CoA → ADP + H+ + phosphate + propionyl-CoA  (cytoplasm)
   Note: added after Gapfilling (PR #185); unknown transporter

91. oleate transport
   oleate (s_1260) ⇌ oleate (s_3677)  (cytoplasm)

92. L-glutamine transport
   L-glutamine (s_0999) ⇌ L-glutamine (s_3755)  (cytoplasm)

93. O-acetyl-L-serine transport
   O-acetyl-L-serine (s_1234) ⇌ O-acetyl-L-serine (s_3905)  (cytoplasm)

94. hydrogen sulfide transport
   hydrogen sulfide (s_0841) ⇌ hydrogen sulfide (s_3906)  (cytoplasm)

95. L-cysteinylglycine transport
   H+ (s_0794) + L-cysteinylglycine (s_0983) ⇌ H+ (s_0799) + L-cysteinylglycine (s_3925)  (cytoplasm)

96. thiosulfate transport
   thiosulfate (s_4113) ⇌ thiosulfate (s_4010)  (cytoplasm)

97. sulphite transport
   sulphite (s_1469) ⇌ sulphite (s_4011)  (cytoplasm)

98. ethyl hexanoate transport, mitochondrial
   ethyl hexanoate (s_4212) ⇌ ethyl hexanoate (s_4221)  (cytoplasm)
   Note: added for FA ester pathways (PR #190)

99. ethyl octanoate transport, mitochondrial
   ethyl octanoate (s_4214) ⇌ ethyl octanoate (s_4222)  (cytoplasm)
   Note: added for FA ester pathways (PR #190)

100. ethyl butanoate transport, mitochondrial
   ethyl butanoate (s_4216) ⇌ ethyl butanoate (s_4223)  (cytoplasm)
   Note: added for FA ester pathways (PR #190)

101. hexyl acetate transport, mitochondrial
   hexyl acetate (s_4218) → hexyl acetate (s_4224)  (cytoplasm)
   Note: added for FA ester pathways (PR #190)

102. ethyl decanoate transport, mitochondrial
   ethyl decanoate (s_4220) → ethyl decanoate (s_4225)  (cytoplasm)
   Note: added for FA ester pathways (PR #190)

103. ethyl acetate transport, mitochondrial
   ethyl acetate (s_4231) → ethyl acetate (s_0685)  (cytoplasm)
   Note: added for FA ester pathways (PR #190)

104. 1-propyl alcohol transport, mitochondrial
   propanol (s_4235) ⇌ propanol (s_4233)  (cytoplasm)
   Note: added for FA ester pathways (PR #190)

105. methionol transport, mitochondrial
   methionol (s_4241) ⇌ methionol (s_4239)  (cytoplasm)
   Note: added for FA ester pathways (PR #190)

106. tyrosol transport, mitochondrial
   tyrosol (s_4247) ⇌ tyrosol (s_4245)  (cytoplasm)
   Note: added for FA ester pathways (PR #190)

107. ethyl propionate transport, mitochondrial
   ethyl propionate (s_4253) ⇌ ethyl propionate (s_4261)  (cytoplasm)
   Note: added for FA ester pathways (PR #190)

108. polyphosphate transport, c-m
   H+ (s_0794) + polyphosphate (s_4018) ⇌ H+ (s_0799) + polyphosphate (s_4291)  (cytoplasm)
   Note: Volatile esters and polyphosphate curation (PR #337)

109. 2-oxoadipate and 2-oxoglutarate transport
   2-oxoadipic acid (s_0177) + 2-oxoglutarate (s_0180) ⇌ 2-oxoadipic acid (s_0176) + 2-oxoglutarate (s_0182)  (cytoplasm)
   Genes: ODC2 [YOR222W] or ODC1 [YPL134C]

110. oxoglutarate/malate exchange
   (S)-malate (s_0066) + 2-oxoglutarate (s_0182) → (S)-malate (s_0068) + 2-oxoglutarate (s_0180)  (cytoplasm)
   Genes: ODC2 [YOR222W] or ODC1 [YPL134C]

Subsystem: Transport [c, m]